One subsystem of SRR9220250.asm1 (Gibbons-Lab/2021_microbiome_course_data), a genome-scale metabolic model of an organism or community that the file does not name: 28 reactions and 32 genes.
The model file names no subsystems; reactions are grouped by the subsystem or pathway that their identifiers have in BiGG, VMH, KEGG or MetaCyc, so a group may be only a fragment of its pathway.

- L-Aspartate + GTP + IMP -> N6-(1,2-Dicarboxyethyl)-AMP + GDP + 2 H+ + Phosphate in the cytosol. Adenylosuccinate synthase (EC 6.3.4.4), encoded by k141_33_6.
- N6-(1,2-Dicarboxyethyl)-AMP <-> AMP + Fumarate in the cytosol. Adenylsuccinate lyase (EC 4.3.2.2), encoded by k141_30_51 or k141_90_64.
- (S)-2-[5-Amino-1-(5-phospho-D-ribosyl)imidazole-4-carboxamido]succinate <-> 5-Amino-1-(5-Phospho-D-ribosyl)imidazole-4-carboxamide + Fumarate in the cytosol. Adenylosuccinate lyase (EC 4.3.2.2), encoded by k141_30_51 or k141_90_64.
- 10-Formyltetrahydrofolate + 5-Amino-1-(5-Phospho-D-ribosyl)imidazole-4-carboxamide <-> 5-Formamido-1-(5-phospho-D-ribosyl)imidazole-4-carboxamide + 5,6,7,8-Tetrahydrofolate in the cytosol. Phosphoribosylaminoimidazolecarboxamide formyltransferase (EC 2.1.2.3), encoded by k141_61_34.
- H2O + IMP <-> 5-Formamido-1-(5-phospho-D-ribosyl)imidazole-4-carboxamide in the cytosol. IMP cyclohydrolase (EC 2.1.2.3, 3.5.4.10), encoded by k141_61_34.
- 10-Formyltetrahydrofolate + N1-(5-Phospho-D-ribosyl)glycinamide <-> N2-Formyl-N1-(5-phospho-D-ribosyl)glycinamide + H+ + 5,6,7,8-Tetrahydrofolate in the cytosol. Phosphoribosylglycinamide formyltransferase (EC 2.1.2.2), encoded by k141_90_110 or k141_90_130.
- ATP + N2-Formyl-N1-(5-phospho-D-ribosyl)glycinamide + L-Glutamine + H2O -> ADP + 2-(Formamido)-N1-(5-phospho-D-ribosyl)acetamidine + L-Glutamate + 2 H+ + Phosphate in the cytosol. Phosphoribosylformylglycinamidine synthase (EC 6.3.5.3), encoded by k141_90_112.
- ATP + 2-(Formamido)-N1-(5-phospho-D-ribosyl)acetamidine -> ADP + 5-amino-1-(5-phospho-D-ribosyl)imidazole + H+ + Phosphate in the cytosol. Phosphoribosylaminoimidazole synthase (EC 6.3.3.1), encoded by k141_90_129 or k141_90_130.
- 5-amino-1-(5-phospho-D-ribosyl)imidazole + ATP + Bicarbonate -> 5-phosphoribosyl-5-carboxyaminoimidazole + ADP + H+ + Phosphate in the cytosol. Phosphoribosylaminoimidazole carboxylase (EC 6.3.4.18), encoded by k141_90_136 or k141_90_137.
- 5-amino-1-(5-phospho-D-ribosyl)imidazole-4-carboxylate <-> 5-phosphoribosyl-5-carboxyaminoimidazole in the cytosol. Phosphoribosylaminoimidazole carboxylase (mutase rxn) (EC 5.4.99.18), encoded by k141_90_137.
- (S)-Dihydroorotate + Fumarate -> Orotate + Succinate in the cytosol. Fumarate dependent DHORD (EC 1.3.98.1), encoded by k141_83_45.
- Orotidine 5'-phosphate + Diphosphate <-> Orotate + 5-Phospho-alpha-D-ribose 1-diphosphate in the cytosol. Orotate phosphoribosyltransferase (EC 2.4.2.10), encoded by k141_31_3 or k141_61_30.
- L-Glutamine + H2O + 5-Phospho-alpha-D-ribose 1-diphosphate -> L-Glutamate + Diphosphate + 5-Phospho-beta-D-ribosylamine in the cytosol. Glutamine phosphoribosyldiphosphate amidotransferase (EC 2.4.2.14), encoded by k141_90_128.
- ATP + Glycine + 5-Phospho-beta-D-ribosylamine <-> ADP + N1-(5-Phospho-D-ribosyl)glycinamide + H+ + Phosphate in the cytosol. Phosphoribosylglycinamide synthase (EC 6.3.4.13), encoded by k141_90_130.
- ATP + Formate + N1-(5-Phospho-D-ribosyl)glycinamide -> ADP + N2-Formyl-N1-(5-phospho-D-ribosyl)glycinamide + H+ + Phosphate in the cytosol. GAR transformylase-T (EC 2.1.2.-), encoded by k141_90_110.
- L-Aspartate + Carbamoyl phosphate -> N-Carbamoyl-L-aspartate + H+ + Phosphate in the cytosol. Aspartate carbamoyltransferase (EC 2.1.3.2), encoded by k141_31_9 or k141_73_60 or (k141_31_8 and k141_31_9).
- (S)-Dihydroorotate + H2O <-> N-Carbamoyl-L-aspartate + H+ in the cytosol. Dihydroorotase (EC 3.5.2.3), encoded by k141_31_7 or k141_31_9.
- ATP + L-Glutamine + H2O + UTP -> ADP + CTP + L-Glutamate + 2 H+ + Phosphate in the cytosol. CTP synthase (glutamine) (EC 6.3.4.2), encoded by k141_67_30.
- (S)-Dihydroorotate + Ubiquinone-8 -> Orotate + Ubiquinol-8 in the cytosol. Dihydoorotic acid dehydrogenase (quinone8), encoded by k141_31_4 or k141_83_45.
- (S)-Dihydroorotate + Menaquinone 8 -> Menaquinol 8 + Orotate in the cytosol. Dihydroorotic acid (menaquinone-8), encoded by k141_31_4 or k141_83_45 or (k141_31_4 and k141_31_5).
- (S)-Dihydroorotate + O2 -> Hydrogen peroxide + Orotate in the cytosol. Dihydoorotic acid dehydrogenase  irreversible (EC 1.3.99.11), encoded by k141_31_4 and k141_31_5.
- H2O + IMP + NAD+ -> H+ + NADH + Xanthosine 5'-phosphate in the cytosol. IMP dehydrogenase (EC 1.1.1.205), encoded by k141_10_28 or k141_68_50 or (k141_10_28 and k141_68_50).
- ATP + Ammonium + Xanthosine 5'-phosphate -> AMP + GMP + 2 H+ + Diphosphate in the cytosol. GMP synthase (EC 6.3.5.2), encoded by k141_46_4 or k141_80_72.
- DATP + GMP <-> DADP + GDP in the cytosol. Guanylate kinase  GMPdATP (EC 2.7.4.8), encoded by k141_73_58.
- ATP + L-Glutamine + H2O + Xanthosine 5'-phosphate -> AMP + L-Glutamate + GMP + 2 H+ + Diphosphate in the cytosol. GMP synthase (EC 6.3.5.2), encoded by k141_46_4 or k141_80_72.
- H+ + Orotidine 5'-phosphate -> CO2 + UMP in the cytosol. Orotidine-5'-phosphate decarboxylase (EC 4.1.1.23), encoded by k141_31_3 or k141_31_6.
- 5-amino-1-(5-phospho-D-ribosyl)imidazole-4-carboxylate + L-Aspartate + ATP -> (S)-2-[5-Amino-1-(5-phospho-D-ribosyl)imidazole-4-carboxamido]succinate + ADP + H+ + Phosphate in the cytosol. Phosphoribosylaminoimidazolesuccinocarboxamide synthase (EC 6.3.2.6), encoded by k141_90_111.
- Alpha-D-Ribose 5-phosphate + Uracil <-> H2O + Pseudouridine 5 phosphate in the cytosol. YUMP synthetase, encoded by k141_24_17 or k141_61_37 or k141_83_3 or (k141_61_37 and k141_73_7).

Genes: k141_30_51, k141_90_64, k141_33_6, k141_61_34, k141_90_136, k141_90_137, k141_31_9, k141_73_60, k141_31_8, k141_67_30, k141_31_4, k141_83_45, k141_31_5, k141_31_7, k141_90_110, k141_90_130, k141_73_58, k141_90_128, k141_46_4, k141_80_72, k141_10_28, k141_68_50, k141_31_3, k141_31_6, k141_61_30, k141_90_129, k141_90_111, k141_90_112, k141_24_17, k141_61_37, k141_83_3, k141_73_7

Subsystem: Purine and Pyrimidine Biosynthesis